One subsystem of RA11 (SystemsBioinformatics/pub-data), a genome-scale metabolic model of Pseudomonas putida KT2440: 6 reactions and 11 genes.

1. aspartate semialdehyde dehydrogenase;aspartate-semialdehyde dehydrogenase;aspartate-beta-semialdehyde dehydrogenase, EC 1.2.1.11
   L-aspartate-semialdehyde + NADP+ + phosphate <-> L-aspartyl-4-phosphate + NADPH + H+  (system)
   Genes: PP_1989 or PP_1992

2. aspartate kinase;aspartokinase, EC 2.7.2.4
   ATP + L-aspartate <-> ADP + L-aspartyl-4-phosphate  (system)
   Genes: PP_4473

3. 4-hydroxy-tetrahydrodipicolinate synthase, EC 4.3.3.7
   L-aspartate-semialdehyde + pyruvate -> (2S,4S)-4-hydroxy-2,3,4,5-tetrahydrodipicolinate + H+ + H2O  (system)
   Genes: PP_1237 or PP_2036 or PP_2639
   Evidence: PMID 20503968

4. 4-hydroxy-tetrahydrodipicolinate reductase, EC 1.17.1.8
   (2S,4S)-4-hydroxy-2,3,4,5-tetrahydrodipicolinate + NADPH + H+ -> (S)-2,3,4,5-tetrahydrodipicolinate + NADP+ + H2O  (system)
   Genes: PP_4725
   Evidence: PMID 4378965

5. diaminopimelate epimerase, EC 5.1.1.7
   L,L-diaminopimelate <-> meso-diaminopimelate  (system)
   Genes: PP_3790 or PP_5228

6. diaminopimelate decarboxylase, EC 4.1.1.20
   meso-diaminopimelate + H+ -> CO2 + L-lysine  (system)
   Genes: PP_2077 or PP_5227

Genes: PP_1989, PP_1992, PP_2077, PP_5227, PP_4473, PP_4725, PP_1237, PP_2036, PP_2639, PP_3790, PP_5228

Subsystem: L-lysine biosynthesis II